One subsystem of AGORA 1.03 Lactobacillus acidophilus NCFM, a genome-scale metabolic model of Lactobacillus acidophilus NCFM: 6 reactions and 11 genes.

1. b-galactosidase, EC 3.2.1.108, 3.2.1.23
   Water + Lactose => D-Galactose + D-glucose  (cytosol)
   Genes: (272621.20.peg.1309 or 272621.20.peg.1404) or 272621.20.peg.1409 or 272621.20.peg.1408

2. Galactokinase
   ATP + D-Galactose => ADP + (2R,3R,4S,5R,6R)-3,4,5-trihydroxy-6-(hydroxymethyl)oxan-2-yl phosphate + proton  (cytosol)
   Genes: 272621.20.peg.1401

3. Galactose-1-Phosphate Uridylyltransferase, EC 2.7.7.10, 2.7.7.64
   (2R,3R,4S,5R,6R)-3,4,5-trihydroxy-6-(hydroxymethyl)oxan-2-yl phosphate + proton + UTP <=> Diphosphate + UDP-D-galactose(2-)  (cytosol)
   Genes: 272621.20.peg.569 or 272621.20.peg.1777 or 272621.20.peg.1400

4. UDPglucose 4-Epimerase, EC 5.1.3.2
   UDPglucose <=> UDP-D-galactose(2-)  (cytosol)
   Genes: 272621.20.peg.1410

5. UDPglucose-Hexose-1-Phosphate Uridylyltransferase, EC 2.7.7.12
   (2R,3R,4S,5R,6R)-3,4,5-trihydroxy-6-(hydroxymethyl)oxan-2-yl phosphate + UDPglucose <=> D-Glucose 1-phosphate + UDP-D-galactose(2-)  (cytosol)

6. UTP-Glucose-1-Phosphate Uridylyltransferase
   D-Glucose 1-phosphate + proton + UTP <=> Diphosphate + UDPglucose  (cytosol)
   Genes: 272621.20.peg.607 or 272621.20.peg.1662

Subsystem: Galactose metabolism